AGORA2 Roseburia nov ERR2221407: Peptide metabolism
Organism: Roseburia nov ERR2221407
18 reactions and 3 genes.

- L-alanyl-L-aspartate + H2O ⇌ L-alanine + L-aspartate in the cytosol. Hydrolysis of L-alanyl-L-aspartate (EC 3.4.11.23), encoded by (ERR2221407.contigs.RAST.CDS.1960 or ERR2221407.contigs.RAST.CDS.1407) or ERR2221407.contigs.RAST.CDS.3347. MetaNetX MNXR63966.
- L-alanyl-L-glutamine + H2O ⇌ L-alanine + L-glutamine in the cytosol. Hydrolysis of L-alanyl-L-glutamine (EC 3.4.11.23), encoded by (ERR2221407.contigs.RAST.CDS.1960 or ERR2221407.contigs.RAST.CDS.1407) or ERR2221407.contigs.RAST.CDS.3347. MetaNetX MNXR63967.
- L-alanyl-L-glutamate + H2O ⇌ L-alanine + L-glutamate in the cytosol. Hydrolysis of L-alanyl-L-glutamate (EC 3.4.11.23), encoded by (ERR2221407.contigs.RAST.CDS.1960 or ERR2221407.contigs.RAST.CDS.1407) or ERR2221407.contigs.RAST.CDS.3347. MetaNetX MNXR46338.
- L-alanylglycine + H2O ⇌ L-alanine + Glycine in the cytosol. Hydrolysis of L-alanylglycine (EC 3.4.11.23), encoded by (ERR2221407.contigs.RAST.CDS.1960 or ERR2221407.contigs.RAST.CDS.1407) or ERR2221407.contigs.RAST.CDS.3347. MetaNetX MNXR63968.
- L-alanyl-L-histidine + H2O ⇌ L-alanine + L-histidine in the cytosol. Hydrolysis of L-alanyl-L-histidine (EC 3.4.11.23), encoded by (ERR2221407.contigs.RAST.CDS.1960 or ERR2221407.contigs.RAST.CDS.1407) or ERR2221407.contigs.RAST.CDS.3347. MetaNetX MNXR63969.
- L-alanyl-L-leucine + H2O ⇌ L-alanine + L-leucine in the cytosol. Hydrolysis of L-alanyl-L-leucine (EC 3.4.11.23), encoded by (ERR2221407.contigs.RAST.CDS.1960 or ERR2221407.contigs.RAST.CDS.1407) or ERR2221407.contigs.RAST.CDS.3347. MetaNetX MNXR14387.
- L-alanyl-L-threonine + H2O ⇌ L-alanine + L-threonine in the cytosol. Hydrolysis of L-alanyl-L-threonine (EC 3.4.11.23), encoded by (ERR2221407.contigs.RAST.CDS.1960 or ERR2221407.contigs.RAST.CDS.1407) or ERR2221407.contigs.RAST.CDS.3347. MetaNetX MNXR80879.
- H2O + L-methionyl-L-alanine ⇌ L-alanine + L-methionine in the cytosol. Hydrolysis of L-methionyl-L-alanine (EC 3.4.11.23), encoded by (ERR2221407.contigs.RAST.CDS.1960 or ERR2221407.contigs.RAST.CDS.1407) or ERR2221407.contigs.RAST.CDS.3347. MetaNetX MNXR80876.
- Glycyl-L-methionine + H2O ⇌ Glycine + L-methionine in the cytosol. Hydrolysis of Glycyl-L-methionine (EC 3.4.11.23), encoded by (ERR2221407.contigs.RAST.CDS.1960 or ERR2221407.contigs.RAST.CDS.1407) or ERR2221407.contigs.RAST.CDS.3347. MetaNetX MNXR63965.
- Glycyl-L-asparagine + H2O ⇌ L-asparagine + Glycine in the cytosol. Hydrolysis of Glycyl-L-asparagine (EC 3.4.11.23), encoded by (ERR2221407.contigs.RAST.CDS.1407 or ERR2221407.contigs.RAST.CDS.1960) or ERR2221407.contigs.RAST.CDS.3347. MetaNetX MNXR63971.
- Glycyl-L-aspartate + H2O ⇌ L-aspartate + Glycine in the cytosol. Hydrolysis of Glycyl-L-aspartate (EC 3.4.11.23), encoded by (ERR2221407.contigs.RAST.CDS.1960 or ERR2221407.contigs.RAST.CDS.1407) or ERR2221407.contigs.RAST.CDS.3347. MetaNetX MNXR63975.
- Glycyl-L-glutamine + H2O ⇌ L-glutamine + Glycine in the cytosol. Hydrolysis of Glycyl-L-glutamine (EC 3.4.11.23), encoded by (ERR2221407.contigs.RAST.CDS.1960 or ERR2221407.contigs.RAST.CDS.1407) or ERR2221407.contigs.RAST.CDS.3347. MetaNetX MNXR63972.
- Glycyl-L-glutamate + H2O ⇌ L-glutamate + Glycine in the cytosol. Hydrolysis of Glycyl-L-glutamate (EC 3.4.11.23), encoded by (ERR2221407.contigs.RAST.CDS.1960 or ERR2221407.contigs.RAST.CDS.1407) or ERR2221407.contigs.RAST.CDS.3347. MetaNetX MNXR63973.
- Glycylleucine + H2O ⇌ Glycine + L-leucine in the cytosol. Hydrolysis of Glycylleucine (EC 3.4.11.2), encoded by (ERR2221407.contigs.RAST.CDS.1407 or ERR2221407.contigs.RAST.CDS.1960) or ERR2221407.contigs.RAST.CDS.3347. MetaNetX MNXR100349.
- Glycylphenylalanine + H2O ⇌ Glycine + L-phenylalanine in the cytosol. Hydrolysis of Glycylphenylalanine (EC 3.4.11.2), encoded by (ERR2221407.contigs.RAST.CDS.1960 or ERR2221407.contigs.RAST.CDS.1407) or ERR2221407.contigs.RAST.CDS.3347. MetaNetX MNXR100357.
- Glycylproline + H2O ⇌ Glycine + L-proline in the cytosol. Hydrolysis of Prolylglycine (EC 3.4.13.18), encoded by (ERR2221407.contigs.RAST.CDS.1960 or ERR2221407.contigs.RAST.CDS.1407) or ERR2221407.contigs.RAST.CDS.3347. MetaNetX MNXR100360.
- Glycyl-L-tyrosine + H2O ⇌ Glycine + L-tyrosine in the cytosol. Hydrolysis of Glycyl-L-tyrosine (EC 3.4.11.23), encoded by (ERR2221407.contigs.RAST.CDS.1960 or ERR2221407.contigs.RAST.CDS.1407) or ERR2221407.contigs.RAST.CDS.3347. MetaNetX MNXR29607.
- Gly-Cys + H2O → L-cysteine + Glycine in the cytosol. Gly-Cys aminopeptidase, encoded by (ERR2221407.contigs.RAST.CDS.1960 or ERR2221407.contigs.RAST.CDS.1407) or ERR2221407.contigs.RAST.CDS.3347. MetaNetX MNXR29604.